One subsystem of Lactobacillus salivarius strain CCuG2753OB (Tjmoutinho/Lactobacillus), a genome-scale metabolic model of Ligilactobacillus salivarius: 7 reactions and 3 genes.
The model file names no subsystems; reactions are grouped by the subsystem or pathway that their identifiers have in BiGG, VMH, KEGG or MetaCyc, so a group may be only a fragment of its pathway.

- H2O + GTP -> Formamidopyrimidine nucleoside triphosphate in the cytosol. GTP 8,9-hydrolase (EC 3.5.4.16), encoded by 1624__SBML_DOTBSBML_DOT__peg_._1456.
- H2O + Formamidopyrimidine nucleoside triphosphate <-> Formate + H+ + 2,5-Diaminopyrimidine nucleoside triphosphate in the cytosol. formamidopyrimidine nucleoside triphosphate amidohydrolase (EC 3.5.4.16), encoded by 1624__SBML_DOTBSBML_DOT__peg_._1456.
- 2,5-Diaminopyrimidine nucleoside triphosphate <-> 2,5-Diamino-6-(5'-triphosphoryl-3',4'-trihydroxy-2'-oxopentyl)- amino-4-oxopyrimidine in the cytosol. 2,5-Diaminopyrimidine nucleoside triphosphate mutase (EC 3.5.4.16), encoded by 1624__SBML_DOTBSBML_DOT__peg_._1456.
- 2,5-Diamino-6-(5'-triphosphoryl-3',4'-trihydroxy-2'-oxopentyl)- amino-4-oxopyrimidine -> H2O + 7,8-Dihydroneopterin 3'-triphosphate in the cytosol. 2-Amino-4-hydroxy-6-(erythro-1,2,3-trihydroxypropyl) dihydropteridine triphosphate hydrolase (EC 3.5.4.16), encoded by 1624__SBML_DOTBSBML_DOT__peg_._1456.
- 3 H2O + 7,8-Dihydroneopterin 3'-triphosphate -> 3 Phosphate + 3 H+ + Dihydroneopterin in the cytosol. 2-Amino-4-hydroxy-6-(erythro-1,2,3-trihydroxypropyl) dihydropteridine triphosphate phosphohydrolase (alkaline optimum) (EC 3.1.3.1), encoded by 1624__SBML_DOTBSBML_DOT__peg_._128.
- ATP + L-Glutamate + Dihydropteroate -> ADP + Phosphate + H+ + Dihydrofolate in the cytosol. 7,8-dihydropteroate:L-glutamate ligase (ADP-forming) (EC 6.3.2.12, 6.3.2.17), encoded by 1624__SBML_DOTBSBML_DOT__peg_._1591 and 1624__SBML_DOTBSBML_DOT__peg_._1591.
- ATP + L-Glutamate + Tetrahydrofolate -> ADP + Phosphate + H+ + THF-L-glutamate in the cytosol. Tetrahydrofolate:L-glutamate gamma-ligase (ADP-forming) (EC 6.3.2.17), encoded by 1624__SBML_DOTBSBML_DOT__peg_._1591 and 1624__SBML_DOTBSBML_DOT__peg_._1591.

Genes: 1624__SBML_DOTBSBML_DOT__peg_._1456, 1624__SBML_DOTBSBML_DOT__peg_._128, 1624__SBML_DOTBSBML_DOT__peg_._1591

Subsystem: Folate biosynthesis